Pentose phosphate pathway in Enterococcus faecalis B1376
Subsystem of AGORA2 Enterococcus faecalis B1376, a genome-scale metabolic model of Enterococcus faecalis B1376, version 2.01. It holds 20 reactions and 16 genes.

- ATP + 2-deoxy-D-ribose → 2-deoxy-D-ribose 5-phosphate(2-) + ADP + proton in the cytosol. Deoxyribokinase (EC 2.7.1.15), encoded by QAK_RS17095.
- 2-deoxy-D-ribose 5-phosphate(2-) ⇌ Acetaldehyde + Glyceraldehyde 3-phosphate in the cytosol. 2-Deoxy-D-ribose-5-phosphate acetaldehyde-lyase (EC 4.1.2.4), encoded by QAK_RS19075.
- alpha-D-Ribose 5-phosphate + D-xylulose 5-phosphate(2-) ⇌ Glyceraldehyde 3-phosphate + Sedoheptulose 7-phosphate in the cytosol. Transketolase (EC 2.2.1.1), encoded by 1151211.3.509_42.peg.
- D-Erythrose 4-phosphate + D-xylulose 5-phosphate(2-) ⇌ D-Fructose 6-phosphate + Glyceraldehyde 3-phosphate in the cytosol. Transketolase (EC 2.2.1.1), encoded by 1151211.3.509_42.peg.
- ATP + Sedoheptulose 7-phosphate → ADP + proton + Sedoheptulose 1,7-bisphosphate in the cytosol. ATPSedoheptulose 7-phosphate 1-phosphotransferase (EC 2.7.1.11), encoded by QAK_RS16375.
- Sedoheptulose 1,7-bisphosphate ⇌ Dihydroxyacetone phosphate + D-Erythrose 4-phosphate in the cytosol. Sedoheptulose 1,7-bisphosphate D-glyceraldehyde-3-phosphate-lyase (EC 4.1.2.13), encoded by QAK_RS04695.
- 2-Deoxy-D-ribose 1-phosphate ⇌ 2-deoxy-D-ribose 5-phosphate(2-) in the cytosol. 2-Deoxy-D-Ribose 1-Phosphate 1, 5-Phosphomutase Ec:5.4.2.7, encoded by QAK_RS19035.
- D-Glucose 6-phosphate + Nicotinamide adenine dinucleotide phosphate → 6-phospho-D-glucono-1,5-lactone + proton + Nicotinamide adenine dinucleotide phosphate - reduced in the cytosol. glucose 6-phosphate dehydrogenase, encoded by QAK_RS16170.
- 6-phospho-D-glucono-1,5-lactone + Water → 6-Phospho-D-gluconate + proton in the cytosol. 6-Phosphogluconolactonase (EC 3.1.1.31), encoded by 1151211.3.830_32.peg.
- 6-Phospho-D-gluconate → 2-Dehydro-3-deoxy-D-gluconate 6-phosphate + Water in the cytosol. 6-phosphogluconate dehydratase (EC 4.2.1.12), no gene assigned.
- 2-Dehydro-3-deoxy-D-gluconate 6-phosphate → Glyceraldehyde 3-phosphate + Pyruvate in the cytosol. 2-dehydro-3-deoxy-phosphogluconate aldolase (EC 4.1.2.14), no gene assigned.
- 6-Phospho-D-gluconate + Nicotinamide adenine dinucleotide phosphate → Carbon dioxide + Nicotinamide adenine dinucleotide phosphate - reduced + D-ribulose 5-phosphate(2-) in the cytosol. Phosphogluconate Dehydrogenase (EC 1.1.1.351, 1.1.1.44), encoded by 1151211.3.2413_18.peg or 1151211.3.2712_18.peg.
- D-ribulose 5-phosphate(2-) ⇌ D-xylulose 5-phosphate(2-) in the cytosol. Ribulose 5-Phosphate 3-Epimerase (EC 5.1.3.1), encoded by QAK_RS17845.
- alpha-D-Ribose 5-phosphate ⇌ D-ribulose 5-phosphate(2-) in the cytosol. Ribose-5-Phosphate Isomerase (EC 5.3.1.6), encoded by QAK_RS18985.
- D-glucose [extracellular space] + Water [extracellular space] + Ubiquinone-8 [cytosol] → D-gluconate [extracellular space] + proton [extracellular space] + Ubiquinol-8 [cytosol]. Glucose dehydrogenase (ubiquinone-8 as acceptor), no gene assigned.
- ATP + D-gluconate → 6-Phospho-D-gluconate + ADP + proton in the cytosol. gluconokinase (EC 2.7.1.12), encoded by QAK_RS18365.
- alpha-D-Ribose 1-phosphate ⇌ alpha-D-Ribose 5-phosphate in the cytosol. Phosphopentomutase (EC 5.4.2.-, 5.4.2.2, 5.4.2.7), encoded by QAK_RS19035.
- ATP + alpha-D-Ribose 5-phosphate ⇌ AMP + proton + 5-Phospho-alpha-D-ribose 1-diphosphate in the cytosol. Phosphoribosylpyrophosphate Synthetase (EC 2.7.6.1), encoded by QAK_RS09020 or QAK_RS18040.
- ATP + D-ribose → ADP + proton + alpha-D-Ribose 5-phosphate in the cytosol. Ribokinase (EC 2.7.1.15), encoded by QAK_RS17095.
- ATP + D-xylulose → ADP + proton + D-xylulose 5-phosphate(2-) in the cytosol. Xylulokinase (EC 2.7.1.17), encoded by QAK_RS14040.